One subsystem of Diaphorobacter-nitroreducens (paromita98/RECONSTRUCTION-OF-GENOME-SCALE-METABOLIC-MODEL), a genome-scale metabolic model of Diaphorobacter nitroreducens: 25 reactions and 7 genes.

1. Ethanol:NAD+ oxidoreductase, EC 1.1.1.1
   NAD + Ethanol <=> H+ + NADH + Acetaldehyde  (cytosol)

2. (2R,3S)-3-methylmalate:NAD+ oxidoreductase, EC 1.1.1.85
   NAD + D-erythro-3-Methylmalate => CO2 + NADH + 2-Oxobutyrate  (cytosol)
   Genes: NZ_CP016278_1_191627_190563 or NZ_CP016278_1_2102118_2101069 or NZ_CP016278_1_432161_431091

3. Glycerol:NAD+ oxidoreductase, EC 1.1.1.1
   NAD + Glycerol <=> H+ + NADH + D-Glyceraldehyde  (cytosol)

4. acetyl-CoA:3-methyl-2-oxobutanoate C-acetyltransferase (thioester-hydrolysing, carboxymethyl-forming), EC 2.3.3.13, 4.1.3.12
   H2O + Acetyl-CoA + 3-Methyl-2-oxobutanoate => H+ + CoA + 2-Isopropylmalate  (cytosol)
   Genes: NZ_CP016278_1_763320_764981 or NZ_CP016278_1_765050_766585

5. 2-Isopropylmalate hydro-lyase, EC 4.2.1.33
   2-Isopropylmalate <=> H2O + 2-Isopropylmaleate  (cytosol)
   Genes: NZ_CP016278_1_192374_191727 and NZ_CP016278_1_194413_192995

6. 3-Isopropylmalate hydro-lyase, EC 4.2.1.33
   3-Isopropylmalate <=> H2O + 2-Isopropylmaleate  (cytosol)
   Genes: NZ_CP016278_1_192374_191727 and NZ_CP016278_1_194413_192995

7. 3-isopropylmalate dehydratase, EC 4.2.1.33
   2-Isopropylmalate <=> 3-Isopropylmalate  (cytosol)
   Genes: NZ_CP016278_1_192374_191727 and NZ_CP016278_1_194413_192995

8. 3-Isopropylmalate:NAD+ oxidoreductase, EC 1.1.1.85
   NAD + 3-Isopropylmalate <=> H+ + NADH + 2-isopropyl-3-oxosuccinate  (cytosol)
   Genes: NZ_CP016278_1_191627_190563 or NZ_CP016278_1_2102118_2101069 or NZ_CP016278_1_432161_431091

9. 3-isopropylmalate dehydrogenase, EC 1.1.1.85
   NAD + 3-Isopropylmalate => CO2 + NADH + 4MOP  (cytosol)
   Genes: NZ_CP016278_1_191627_190563 or NZ_CP016278_1_2102118_2101069 or NZ_CP016278_1_432161_431091

10. Retinol:NAD+ oxidoreductase, EC 1.1.1.1
   NAD + Retinol <=> H+ + NADH + Retinal  (cytosol)

11. Propane-1,3-diol:NAD+ 1-oxidoreductase, EC 1.1.1.1
   H+ + NADH + Propanal <=> NAD + Optal  (cytosol)

12. Phenylethylalcohol:NAD+ oxidoreductase, EC 1.1.1.1
   NAD + 2-phenylethanol <=> H+ + NADH + alpha-Tolualdehyde  (cytosol)

13. (3S)-3-Methyl-2-oxopentanoate carboxy-lyase, EC 4.1.1.72
   H+ + 3MOP => CO2 + 2-Methylbutanal  (cytosol)

14. 4-Hydroxyphenylethanol:NAD+ oxidoreductase, EC 1.1.1.1
   NAD + Tyrosol <=> H+ + NADH + 4-Hydroxyphenylacetaldehyde  (cytosol)

15. rxn03282, EC 1.1.1.1
   NAD + 5beta-Cholestane-3alpha,7alpha,26-triol <=> H+ + NADH + 3alpha,7alpha-Dihydroxy-5beta-cholestan-26-al  (cytosol)

16. 3,4-Dihydroxyphenylethyleneglycol:NAD+ oxidoreductase, EC 1.1.1.1
   NAD + 3,4-Dihydroxyphenylethyleneglycol <=> H+ + NADH + 3,4-Dihydroxymandelaldehyde  (cytosol)

17. 3-Methylbutanol:NAD(P) oxidoreductase, EC 1.1.1.1
   NAD + Isoamyl alcohol <=> H+ + NADH + 3-Methylbutanal  (cytosol)

18. 1-hydroxymethylnaphthalene:NAD+ oxidoreductase, EC 1.1.1.1
   NAD + 1-Naphthalenemethanol <=> H+ + NADH + 1-Naphthaldehyde  (cytosol)

19. (2-naphthyl)methanol:NAD+ oxidoreductase, EC 1.1.1.1
   NAD + (2-Naphthyl)methanol <=> H+ + NADH + 2-Naphthaldehyde  (cytosol)

20. Trichloroethanol:NAD+ oxidoreductase, EC 1.1.1.1
   H+ + NADH + Chloral hydrate => H2O + NAD + Trichloroethanol  (cytosol)

21. alcophosphamide:NAD+ oxidoreductase, EC 1.1.1.1
   H+ + NADH + Aldophosphamide <=> NAD + Alcophosphamide  (cytosol)

22. 2-phenyl-1,3-propanediol monocarbamate:NAD+ oxidoreductase, EC 1.1.1.1
   NAD + 2-Phenyl-1,3-propanediol monocarbamate <=> H+ + NADH + 3-Carbamoyl-2-phenylpropionaldehyde  (cytosol)

23. 4-hydroxy-5-phenyltetrahydro-1,3-oxazin-2-one:NAD+ oxidoreductase, EC 1.1.1.1
   NAD + 4-Hydroxy-5-phenyltetrahydro-1,3-oxazin-2-one <=> H+ + NADH + 5-Phenyl-1,3-oxazinane-2,4-dione  (cytosol)

24. trans-3-Chloro-2-propene-1-ol:NAD+ oxidoreductase, EC 1.1.1.1
   NAD + trans-3-Chloro-2-propene-1-ol <=> H+ + NADH + 3-Chloroallyl aldehyde  (cytosol)

25. cis-3-Chloro-2-propene-1-ol:NAD+ oxidoreductase, EC 1.1.1.1
   NAD + cis-3-Chloro-2-propene-1-ol <=> H+ + NADH + cis-3-Chloroallyl aldehyde  (cytosol)

Genes: NZ_CP016278_1_191627_190563, NZ_CP016278_1_2102118_2101069, NZ_CP016278_1_432161_431091, NZ_CP016278_1_763320_764981, NZ_CP016278_1_765050_766585, NZ_CP016278_1_192374_191727, NZ_CP016278_1_194413_192995

Subsystem: 3-methylbutanol biosynthesis (engineered)